A KEGG organism pathway
Organism: Legionella pneumophila subsp. pneumophila ATCC 43290 (serogroup 12) (Prokaryotes > Bacteria > other Gammaproteobacteria > Legionella)
The steps and any description are KEGG's general ones. This genome's genes are matched to them by orthology.

## Reactions
D-Glucose 1-phosphate <=> D-Glucose 6-phosphate (R08639, EC 5.4.2.2). Catalysed by phosphomannomutase / phosphoglucomutase: lp12_2478.
D-Glucose => D-Glucose 6-phosphate. ATP + D-Glucose <=> ADP + D-Glucose 6-phosphate (R00299, EC 2.7.1.2). Catalysed by glucokinase: lp12_0422.
D-Glucose 6-phosphate <=> D-Fructose 6-phosphate (R00771, EC 5.3.1.9). Catalysed by glucose-6-phosphate isomerase: lp12_0773.
Starch => D-Glucose. Starch + H2O <=> D-Glucose + Starch (R01790, EC 3.2.1.3). Catalysed by glucoamylase: lp12_0425.
Starch <=> Dextrin + Maltose (R02112, EC 3.2.1.1). Catalysed by alpha-amylase: lp12_1607, lp12_1609.
Dextrin => D-Glucose. Dextrin + H2O <=> D-Glucose + Dextrin (R01791, EC 3.2.1.3). Catalysed by glucoamylase: lp12_0425.
Maltodextrin => Maltose. Maltodextrin + H2O <=> Maltose (R11262, EC 3.2.1.1). Catalysed by alpha-amylase: lp12_1607, lp12_1609.

This pathway is Starch and sucrose metabolism - Legionella pneumophila subsp. pneumophila ATCC 43290 (serogroup 12).
KEGG pathway lpe00500
Class: Metabolism > Carbohydrate metabolism
